Arginine and proline metabolism in Levilactobacillus koreensis
Subsystem of Lactobacillus koreensis strain 26-25 (Tjmoutinho/Lactobacillus), a genome-scale metabolic model of Levilactobacillus koreensis. It holds 11 reactions and 8 genes.
The model file names no subsystems; reactions are grouped by the subsystem or pathway that their identifiers have in BiGG, VMH, KEGG or MetaCyc, so a group may be only a fragment of its pathway.

1. L-glutamate 5-semialdehyde dehydratase (spontaneous) (rxn02374_c)
   L-Glutamate5-semialdehyde => H2O + H+ + 1-Pyrroline-5-carboxylate  (cytosol)

2. L-Proline:NADP+ 5-oxidoreductase (rxn00931_c), EC 1.5.1.2
   NADP + L-Proline <=> NADPH + 2 H+ + 1-Pyrroline-5-carboxylate  (cytosol)
   Genes: 637971_._3_._peg_._415

3. L-Proline:NAD+ 5-oxidoreductase (rxn00929_c), EC 1.5.1.2
   NAD + L-Proline <=> NADH + 2 H+ + 1-Pyrroline-5-carboxylate  (cytosol)
   Genes: 637971_._3_._peg_._415

4. gamma-glutamyl-gamma aminobutyric acid dehydrogenase (rxn05127_c), EC 1.2.1.-
   H2O + NADP + gamma-glutamyl-gamma-butyraldehyde => NADPH + 2 H+ + gamma-Glutamyl-GABA  (cytosol)
   Genes: 637971_._3_._peg_._54

5. carbamoyl-phosphate:N2-acetyl-L-ornithine carbamoyltransferase (rxn05012_c), EC 2.1.3.9
   Carbamoylphosphate + N-Acetylornithine => Phosphate + H+ + N-Acetyl-L-citrulline  (cytosol)
   Genes: 637971_._3_._peg_._2384

6. 4-aminobutanal:NAD+ 1-oxidoreductase (rxn01851_c), EC 1.2.1.-, 1.2.1.19, 1.2.1.3
   H2O + NAD + 4-Aminobutanal => NADH + 2 H+ + GABA  (cytosol)
   Genes: 637971_._3_._peg_._54 or 637971_._3_._peg_._1017

7. 4-Guanidinobutanoate amidinohydrolase (rxn01462_c), EC 3.5.3.7
   H2O + 4-Guanidinobutanoate <=> Urea + GABA  (cytosol)
   Genes: 637971_._3_._peg_._1782

8. L-Arginine:4-aminobutanoate amidinotransferase (rxn01461_c), EC 2.1.4.1
   L-Arginine + GABA <=> Ornithine + 4-Guanidinobutanoate  (cytosol)
   Genes: 637971_._3_._peg_._2560

9. L-ornithine carboxy-lyase (putrescine-forming) (rxn00470_c), EC 4.1.1.17
   Ornithine + H+ => CO2 + Putrescine  (cytosol)
   Genes: 637971_._3_._peg_._60

10. Carbamoyl-phosphate:L-ornithine carbamoyltransferase (rxn01019_c), EC 2.1.3.3
   Ornithine + Carbamoylphosphate => Phosphate + H+ + Citrulline  (cytosol)
   Genes: 637971_._3_._peg_._610

11. rxn05126 (rxn05126_c), EC 1.2.1.-
   H2O + NAD + gamma-glutamyl-gamma-butyraldehyde => NADH + 2 H+ + gamma-Glutamyl-GABA  (cytosol)
   Genes: 637971_._3_._peg_._54